AGORA2 Escherichia coli O157 H str 493 89, a genome-scale metabolic model of Escherichia coli O157 H str 493 89: subsystems with one or two reactions

Carbon fixation pathways in prokaryotes
- 3-hydroxypropanoyl-CoA(4-) ⇌ H2O + acryloyl-CoA(4-) in the cytosol. 3-Hydroxypropionyl-CoA hydro-lyase, encoded by KEQ_RS0100645 or KEQ_RS0117255.

Benzoate degradation
- CoA + 3-Oxoadipyl-CoA → Acetyl-CoA + Succinyl-CoA in the cytosol. 3-oxoadipyl-CoA thiolase (EC 2.3.1.174), no gene assigned.

Aminobenzoate degradation
- 4-nitrophenyl phosphate(2-) + H2O → H+ + phosphate + 4-Hydroxynitrobenzene, p-Nitrophenol in the cytosol. 4-Nitrophenyl phosphate phosphohydrolase (EC 3.1.3.1, 3.1.3.2, 3.1.3.41), encoded by KEQ_RS0111740.
- Benzamide + H2O → benzoate + Ammonium in the cytosol. Acylamide aminohydrolase (EC 3.5.1.4), encoded by KEQ_RS0110030.

Beta-alanine metabolism
- 4-Aminobutanal + H2O + NAD+ → 4-Aminobutanoate + 2 H+ + NADH in the cytosol. Aminobutyraldehyde Dehydrogenase (EC 1.2.1.-, 1.2.1.19, 1.2.1.3), encoded by KEQ_RS0121620.
- L-aspartate + H+ → beta-alanine + CO2 in the cytosol. Aspartate 1-Decarboxylase (EC 4.1.1.11, 4.1.1.15), encoded by 926027.3.127.peg.

Transport, extracellular
- Benzamide [extracellular space] ⇌ Benzamide [periplasm]. Benzamide diffusion extracellular to periplasm, no gene assigned.

Biosynthesis of siderophore group nonribosomal peptides
- H2O + Isochorismate → 2,3-Dihydro-2,3-dihydroxybenzoate + Pyruvate in the cytosol. isochorismatase (EC 3.3.2.1), encoded by KEQ_RS0122350.
- 2,3-Dihydro-2,3-dihydroxybenzoate + NAD+ ⇌ 2,3-Dihydroxybenzoate + H+ + NADH in the cytosol. 2,3-dihydro-2,3-dihydroxybenzoate dehydrogenase (EC 1.3.1.28), encoded by KEQ_RS0122355.

Nucleotide sugar metabolism
- dTTP + D-Glucose 1-phosphate + H+ → dTDP-glucose(2-) + Diphosphate in the cytosol. Glucose-1-Phosphate Thymidylyltransferase (EC 2.7.7.24), encoded by KEQ_RS0100340.
- dTDP-glucose(2-) → dTDP-4-dehydro-6-deoxy-alpha-D-glucose(2-) + H2O in the cytosol. DTDPglucose 4, 6-Dehydratase (EC 4.2.1.46), encoded by KEQ_RS0100335.

Heparan sulfate degradation
- H2O + Lactulose → D-Fructose + D-Galactose in the cytosol. B-galactosidase (Lactulose), encoded by 926027.3.3349_12.peg.

tRNA Charging
- L-Glutamyl-tRNA(Glu) + H+ + NADPH → L-Glutamate 1-semialdehyde + NADP+ + tRNA (Glu) in the cytosol. glutamyl-tRNA reductase (EC 1.2.1.70), encoded by KEQ_RS0108285.
- ATP + L-glutamate + tRNA (Glu) → AMP + L-Glutamyl-tRNA(Glu) + Diphosphate in the cytosol. Glutamyl-tRNA synthetase (EC 6.1.1.17), encoded by KEQ_RS0114025.

Miscellaneous
- CO2 + H2O ⇌ H+ + Bicarbonate in the cytosol. Carboxylic Acid Dissociation (EC 4.2.1.1), encoded by KEQ_RS0111530 or KEQ_RS0104945.

Squalene and cholesterol synthesis
- Isopentenyl diphosphate ⇌ Dimethylallyl diphosphate in the cytosol. Isopentenyl-Diphosphate D-Isomerase (EC 5.3.3.2), encoded by KEQ_RS0107395.

Oxidative phosphorylation
- H2O + Diphosphate → H+ + 2 phosphate in the cytosol. Inorganic Diphosphatase (EC 3.6.1.1), encoded by KEQ_RS0113645.

Lipoate metabolism
- ATP + Lipoate ⇌ lipoyl-AMP(1-) + Diphosphate in the cytosol. RE1944 (EC 2.3.1.65), encoded by KEQ_RS0105640 or KEQ_RS0105645.

Selenoamino acid metabolism
- ATP + H2O + Selenide → AMP + phosphate + Selenophosphate in the cytosol. Selenophosphate Synthase (EC 2.7.9.3), encoded by KEQ_RS0115850.

Naphthalene degradation
- Naphthyl-2-methyl-succinic acid + Succinyl-CoA ⇌ Naphthyl-2-methyl-succinyl-CoA + Succinate in the cytosol. Acetyl-CoA:acetoacetyl-CoA transferase, alpha subunit (EC 2.8.3.8) (EC 2.8.3.-), encoded by KEQ_RS0116200 and KEQ_RS0116200.